A KEGG organism pathway
Organism: Arthrobacter sp. PAMC25284 (Prokaryotes > Bacteria > Actinomycetota > Arthrobacter)
Projected from a reference pathway through KEGG orthologs, so not all of it need apply to this organism.
Only part of this genome's gene assignments is listed here.

[Reactions]
* GTP => Formamidopyrimidine nucleoside triphosphate. GTP + H2O <=> Formamidopyrimidine nucleoside triphosphate (R00428, EC 3.5.4.16). Catalysed by GTP cyclohydrolase IA: folE (KY499_11105).
* Formamidopyrimidine nucleoside triphosphate => 2,5-Diaminopyrimidine nucleoside triphosphate. Formamidopyrimidine nucleoside triphosphate + H2O <=> 2,5-Diaminopyrimidine nucleoside triphosphate + Formate (R05046, EC 3.5.4.16). Catalysed by GTP cyclohydrolase IA: folE.
* 2,5-Diaminopyrimidine nucleoside triphosphate <=> 2,5-Diamino-6-(5'-triphosphoryl-3',4'-trihydroxy-2'-oxopentyl)-amino-4-oxopyrimidine (R05048, EC 3.5.4.16). Catalysed by GTP cyclohydrolase IA: folE.
* 2,5-Diamino-6-(5'-triphosphoryl-3',4'-trihydroxy-2'-oxopentyl)-amino-4-oxopyrimidine => 7,8-Dihydroneopterin 3'-triphosphate. 7,8-Dihydroneopterin 3'-triphosphate + H2O <=> 2,5-Diamino-6-(5'-triphosphoryl-3',4'-trihydroxy-2'-oxopentyl)-amino-4-oxopyrimidine (R04639, EC 3.5.4.16). Catalysed by GTP cyclohydrolase IA: folE.
* 7,8-Dihydroneopterin => 6-(Hydroxymethyl)-7,8-dihydropterin. 7,8-Dihydroneopterin <=> Glycolaldehyde + 6-(Hydroxymethyl)-7,8-dihydropterin (R03504, EC 4.1.2.25). Catalysed by 7,8-dihydroneopterin aldolase/epimerase/oxygenase: folB (KY499_11095).
* 6-(Hydroxymethyl)-7,8-dihydropterin => 6-Hydroxymethyl-7,8-dihydropterin diphosphate. ATP + 6-(Hydroxymethyl)-7,8-dihydropterin <=> AMP + 6-Hydroxymethyl-7,8-dihydropterin diphosphate (R03503, EC 2.7.6.3). Catalysed by 2-amino-4-hydroxy-6-hydroxymethyldihydropteridine diphosphokinase: folK (KY499_11090).
* 6-(Hydroxymethyl)-7,8-dihydropterin => Dihydropteroate. 6-(Hydroxymethyl)-7,8-dihydropterin + 4-Aminobenzoate <=> Dihydropteroate + H2O (R03066, EC 2.5.1.15). Catalysed by dihydropteroate synthase: folP (KY499_11100).
* 6-Hydroxymethyl-7,8-dihydropterin diphosphate => Dihydropteroate. 6-Hydroxymethyl-7,8-dihydropterin diphosphate + 4-Aminobenzoate <=> Diphosphate + Dihydropteroate (R03067, EC 2.5.1.15). Catalysed by dihydropteroate synthase: folP.
* GTP => 2,5-Diamino-6-(5-phospho-D-ribosylamino)pyrimidin-4(3H)-one. GTP + 4 H2O <=> Formate + 2,5-Diamino-6-(5-phospho-D-ribosylamino)pyrimidin-4(3H)-one + 2 Orthophosphate (R00425, EC 3.5.4.25). Catalysed by GTP cyclohydrolase II: ribA (KY499_04295).
* GTP => (8S)-3',8-Cyclo-7,8-dihydroguanosine 5'-triphosphate. GTP + S-Adenosyl-L-methionine + Reduced acceptor <=> (8S)-3',8-Cyclo-7,8-dihydroguanosine 5'-triphosphate + 5'-Deoxyadenosine + L-Methionine + Acceptor (R09394, EC 4.1.99.22). Catalysed by GTP 3',8-cyclase: moaA (KY499_05730).
* (8S)-3',8-Cyclo-7,8-dihydroguanosine 5'-triphosphate => Precursor Z. (8S)-3',8-Cyclo-7,8-dihydroguanosine 5'-triphosphate + H2O <=> Precursor Z + Diphosphate (R11372, EC 4.6.1.17). Catalysed by cyclic pyranopterin monophosphate synthase: moaC (KY499_05705).
* 7,8-Dihydroneopterin => 7,8-Dihydroxanthopterin. 7,8-Dihydroneopterin + Oxygen <=> 7,8-Dihydroxanthopterin + Formate + Glycolaldehyde (R11037, EC 1.13.11.81). Catalysed by 7,8-dihydroneopterin aldolase/epimerase/oxygenase: folB.
* 7,8-Dihydroneopterin <=> 7,8-Dihydromonapterin (R11073, EC 5.1.99.8). Catalysed by 7,8-dihydroneopterin aldolase/epimerase/oxygenase: folB.
* Chorismate => 4-Amino-4-deoxychorismate. Chorismate + L-Glutamine <=> 4-Amino-4-deoxychorismate + L-Glutamate (R01716, EC 2.6.1.85). Catalysed by para-aminobenzoate synthetase: pabB (KY499_12930).

This pathway is Folate biosynthesis - Arthrobacter sp. PAMC25284.
KEGG pathway artc00790
Class: Metabolism > Metabolism of cofactors and vitamins
